BY (cumbof/muODE): trehalose degradation IV
Organism: an organism or community that the file does not name
41 reactions and 2 genes.

1. ATP:D-fructose 6-phosphotransferase, EC 2.7.1.1, 2.7.1.2
   ATP + D-Fructose => H+ + ADP + D-fructose-6-phosphate  (cytosol)
   Genes: CM170637_1_405

2. ITP:D-fructose 6-phosphotransferase, EC 2.7.1.1, 2.7.1.2
   D-Fructose + ITP => H+ + IDP + D-fructose-6-phosphate  (cytosol)
   Genes: CM170637_1_405

3. dATP:D-fructose 6-phosphotransferase, EC 2.7.1.1, 2.7.1.2
   D-Fructose + dATP => H+ + D-fructose-6-phosphate + dADP  (cytosol)
   Genes: CM170637_1_405

4. ATP:D-mannose 6-phosphotransferase, EC 2.7.1.1, 2.7.1.2
   ATP + D-Mannose => H+ + ADP + D-mannose-6-phosphate  (cytosol)
   Genes: CM170637_1_405

5. ITP:D-mannose 6-phosphotransferase, EC 2.7.1.1, 2.7.1.2
   ITP + D-Mannose => H+ + IDP + D-mannose-6-phosphate  (cytosol)
   Genes: CM170637_1_405

6. dATP:D-mannose 6-phosphotransferase, EC 2.7.1.1, 2.7.1.2
   dATP + D-Mannose => H+ + D-mannose-6-phosphate + dADP  (cytosol)
   Genes: CM170637_1_405

7. ATP:D-glucosamine 6-phosphotransferase, EC 2.7.1.1, 2.7.1.2
   ATP + GLUM => H+ + ADP + D-Glucosamine phosphate  (cytosol)
   Genes: CM170637_1_405

8. ITP:D-glucosamine 6-phosphotransferase, EC 2.7.1.1, 2.7.1.2
   ITP + GLUM => H+ + IDP + D-Glucosamine phosphate  (cytosol)
   Genes: CM170637_1_405

9. dATP:D-glucosamine 6-phosphotransferase, EC 2.7.1.1, 2.7.1.2
   dATP + GLUM => H+ + D-Glucosamine phosphate + dADP  (cytosol)
   Genes: CM170637_1_405

10. alpha,alpha-Trehalose:orthophosphate beta-D-glucosyltransferase, EC 2.4.1.64
   Phosphate + TRHL => D-Glucose + beta-D-Glucose 1-phosphate  (cytosol)
   Genes: CM170637_1_4747

11. ATP:D-glucose 6-phosphotransferase, EC 2.7.1.1, 2.7.1.2
   D-Glucose + ATP => H+ + ADP + D-glucose-6-phosphate  (cytosol)
   Genes: CM170637_1_405

12. ITP:D-glucose 6-phosphotransferase, EC 2.7.1.1, 2.7.1.2
   D-Glucose + ITP => H+ + D-glucose-6-phosphate + IDP  (cytosol)
   Genes: CM170637_1_405

13. dATP:D-glucose 6-phosphotransferase, EC 2.7.1.1, 2.7.1.2
   D-Glucose + dATP => H+ + D-glucose-6-phosphate + dADP  (cytosol)
   Genes: CM170637_1_405

14. beta-D-Glucose 1-phosphate 1,6-phosphomutase, EC 5.4.2.6
   beta-D-Glucose 1-phosphate <=> beta-D-Glucose 6-phosphate  (cytosol)

15. ATP:D-hexose 6-phosphotransferase, EC 2.7.1.1, 2.7.1.2
   ATP + D-Hexose => ADP + D-Hexose 6-phosphate  (cytosol)
   Genes: CM170637_1_405

16. ITP:D-hexose 6-phosphotransferase, EC 2.7.1.1, 2.7.1.2
   ITP + D-Hexose => IDP + D-Hexose 6-phosphate  (cytosol)
   Genes: CM170637_1_405

17. dATP:D-hexose 6-phosphotransferase, EC 2.7.1.1, 2.7.1.2
   dATP + D-Hexose => dADP + D-Hexose 6-phosphate  (cytosol)
   Genes: CM170637_1_405

18. ATP:D-hexose 6-phosphotransferase, EC 2.7.1.1, 2.7.1.2
   ATP + Sorbitol => H+ + ADP + Sorbitol 6-phosphate  (cytosol)
   Genes: CM170637_1_405

19. ITP:D-hexose 6-phosphotransferase, EC 2.7.1.1, 2.7.1.2
   ITP + Sorbitol => H+ + IDP + Sorbitol 6-phosphate  (cytosol)
   Genes: CM170637_1_405

20. dATP:D-hexose 6-phosphotransferase, EC 2.7.1.1, 2.7.1.2
   dATP + Sorbitol => H+ + dADP + Sorbitol 6-phosphate  (cytosol)
   Genes: CM170637_1_405

21. ATP:D-fructose 6-phosphotransferase, EC 2.7.1.1, 2.7.1.2
   ATP + D-Fructose => H+ + ADP + 6-O-phosphonato-beta-D-fructofuranose  (cytosol)
   Genes: CM170637_1_405

22. ITP:D-fructose 6-phosphotransferase, EC 2.7.1.1, 2.7.1.2
   D-Fructose + ITP => H+ + IDP + 6-O-phosphonato-beta-D-fructofuranose  (cytosol)
   Genes: CM170637_1_405

23. dATP:D-fructose 6-phosphotransferase, EC 2.7.1.1, 2.7.1.2
   D-Fructose + dATP => H+ + dADP + 6-O-phosphonato-beta-D-fructofuranose  (cytosol)
   Genes: CM170637_1_405

24. ATP:D-mannose 6-phosphotransferase, EC 2.7.1.1, 2.7.1.2
   ATP + ALPHA-D-MANNOSE => H+ + ADP + D-mannose-6-phosphate  (cytosol)
   Genes: CM170637_1_405

25. ATP:D-mannose 6-phosphotransferase, EC 2.7.1.1, 2.7.1.2
   ATP + beta-D-Mannose => H+ + ADP + D-mannose-6-phosphate  (cytosol)
   Genes: CM170637_1_405

26. ITP:D-mannose 6-phosphotransferase, EC 2.7.1.1, 2.7.1.2
   ITP + ALPHA-D-MANNOSE => H+ + IDP + D-mannose-6-phosphate  (cytosol)
   Genes: CM170637_1_405

27. ITP:D-mannose 6-phosphotransferase, EC 2.7.1.1, 2.7.1.2
   ITP + beta-D-Mannose => H+ + IDP + D-mannose-6-phosphate  (cytosol)
   Genes: CM170637_1_405

28. dATP:D-mannose 6-phosphotransferase, EC 2.7.1.1, 2.7.1.2
   dATP + ALPHA-D-MANNOSE => H+ + D-mannose-6-phosphate + dADP  (cytosol)
   Genes: CM170637_1_405

29. dATP:D-mannose 6-phosphotransferase, EC 2.7.1.1, 2.7.1.2
   dATP + beta-D-Mannose => H+ + D-mannose-6-phosphate + dADP  (cytosol)
   Genes: CM170637_1_405

30. ATP:D-glucosamine 6-phosphotransferase, EC 2.7.1.1, 2.7.1.2
   ATP + beta-D-Glucosamine => H+ + ADP + D-Glucosamine phosphate  (cytosol)
   Genes: CM170637_1_405

31. ITP:D-glucosamine 6-phosphotransferase, EC 2.7.1.1, 2.7.1.2
   ITP + beta-D-Glucosamine => H+ + IDP + D-Glucosamine phosphate  (cytosol)
   Genes: CM170637_1_405

32. dATP:D-glucosamine 6-phosphotransferase, EC 2.7.1.1, 2.7.1.2
   dATP + beta-D-Glucosamine => H+ + D-Glucosamine phosphate + dADP  (cytosol)
   Genes: CM170637_1_405

33. alpha,alpha-Trehalose:orthophosphate beta-D-glucosyltransferase, EC 2.4.1.64
   Phosphate + TRHL => beta-D-Glucose + beta-D-Glucose 1-phosphate  (cytosol)
   Genes: CM170637_1_4747

34. ATP:beta-D-glucose 6-phosphotransferase, EC 2.7.1.1, 2.7.1.2
   beta-D-Glucose + ATP => H+ + ADP + beta-D-Glucose 6-phosphate  (cytosol)
   Genes: CM170637_1_405

35. ITP:D-glucose 6-phosphotransferase, EC 2.7.1.1, 2.7.1.2
   beta-D-Glucose + ITP => H+ + IDP + beta-D-Glucose 6-phosphate  (cytosol)
   Genes: CM170637_1_405

36. dATP:D-glucose 6-phosphotransferase, EC 2.7.1.1, 2.7.1.2
   beta-D-Glucose + dATP => H+ + dADP + beta-D-Glucose 6-phosphate  (cytosol)
   Genes: CM170637_1_405

37. alpha,alpha-Trehalose:orthophosphate beta-D-glucosyltransferase, EC 2.4.1.64
   Phosphate + TRHL => beta-D-Glucose 1-phosphate + ALPHA-D-GLUCOSE  (cytosol)
   Genes: CM170637_1_4747

38. ITP:D-glucose 6-phosphotransferase, EC 2.7.1.1, 2.7.1.2
   ITP + ALPHA-D-GLUCOSE => H+ + IDP + 6-O-phosphonato-alpha-D-glucopyranose  (cytosol)
   Genes: CM170637_1_405

39. dATP:D-glucose 6-phosphotransferase, EC 2.7.1.1, 2.7.1.2
   dATP + ALPHA-D-GLUCOSE => H+ + dADP + 6-O-phosphonato-alpha-D-glucopyranose  (cytosol)
   Genes: CM170637_1_405

40. ATP:alpha-D-glucose 6-phosphotransferase, EC 2.7.1.1, 2.7.1.2
   ATP + ALPHA-D-GLUCOSE => H+ + ADP + 6-O-phosphonato-alpha-D-glucopyranose  (cytosol)
   Genes: CM170637_1_405

41. ATP:D-fructose 6-phosphotransferase, EC 2.7.1.1, 2.7.1.2
   ATP + FRUCTOSE => H+ + ADP + 6-O-phosphonato-beta-D-fructofuranose  (cytosol)
   Genes: CM170637_1_405

Genes: CM170637_1_405, CM170637_1_4747